modelSCE_Insulin (edkerk/pcSecYeastSpecies): Transport (part 14 of 50)
Organism: Saccharomyces cerevisiae S288C
9744 reactions and 290 genes.
The model file names no subsystems; reactions are grouped by the subsystem or pathway that their identifiers have in BiGG, VMH, KEGG or MetaCyc, so a group may be only a fragment of its pathway.

reaction | equation | compartment | EC | gene rule | PMID
r_3282_1_complex_formation | YBR204C_folding [lipid particle] -> r_3282_1_complex [cytoplasm] | several | - | - | -
r_3282_3_complex_formation | YMR313C_folding [lipid particle] -> r_3282_3_complex [cytoplasm] | several | - | - | -
r_3283_1_complex_formation | YBR204C_folding [lipid particle] -> r_3283_1_complex [cytoplasm] | several | - | - | -
r_3283_3_complex_formation | YMR313C_folding [lipid particle] -> r_3283_3_complex [cytoplasm] | several | - | - | -
r_3284_1_complex_formation | YBR204C_folding [lipid particle] -> r_3284_1_complex [cytoplasm] | several | - | - | -
r_3284_3_complex_formation | YMR313C_folding [lipid particle] -> r_3284_3_complex [cytoplasm] | several | - | - | -
r_3285_1_complex_formation | YBR204C_folding [lipid particle] -> r_3285_1_complex [cytoplasm] | several | - | - | -
r_3285_3_complex_formation | YMR313C_folding [lipid particle] -> r_3285_3_complex [cytoplasm] | several | - | - | -
r_3286_1_complex_formation | YBR204C_folding [lipid particle] -> r_3286_1_complex [cytoplasm] | several | - | - | -
r_3286_3_complex_formation | YMR313C_folding [lipid particle] -> r_3286_3_complex [cytoplasm] | several | - | - | -
r_3287_1_complex_formation | YBR204C_folding [lipid particle] -> r_3287_1_complex [cytoplasm] | several | - | - | -
r_3287_3_complex_formation | YMR313C_folding [lipid particle] -> r_3287_3_complex [cytoplasm] | several | - | - | -
r_3288_1_complex_formation | YBR204C_folding [lipid particle] -> r_3288_1_complex [cytoplasm] | several | - | - | -
r_3288_3_complex_formation | YMR313C_folding [lipid particle] -> r_3288_3_complex [cytoplasm] | several | - | - | -
r_3289_1_complex_formation | YBR204C_folding [lipid particle] -> r_3289_1_complex [cytoplasm] | several | - | - | -
r_3289_3_complex_formation | YMR313C_folding [lipid particle] -> r_3289_3_complex [cytoplasm] | several | - | - | -
r_3290_1_complex_formation | YBR204C_folding [lipid particle] -> r_3290_1_complex [cytoplasm] | several | - | - | -
r_3290_3_complex_formation | YMR313C_folding [lipid particle] -> r_3290_3_complex [cytoplasm] | several | - | - | -
r_3291_1_complex_formation | YBR204C_folding [lipid particle] -> r_3291_1_complex [cytoplasm] | several | - | - | -
r_3291_3_complex_formation | YMR313C_folding [lipid particle] -> r_3291_3_complex [cytoplasm] | several | - | - | -
r_3292_1_complex_formation | YBR204C_folding [lipid particle] -> r_3292_1_complex [cytoplasm] | several | - | - | -
r_3292_3_complex_formation | YMR313C_folding [lipid particle] -> r_3292_3_complex [cytoplasm] | several | - | - | -
r_3293_1_complex_formation | YBR204C_folding [lipid particle] -> r_3293_1_complex [cytoplasm] | several | - | - | -
r_3293_3_complex_formation | YMR313C_folding [lipid particle] -> r_3293_3_complex [cytoplasm] | several | - | - | -
r_3294_1_complex_formation | YBR204C_folding [lipid particle] -> r_3294_1_complex [cytoplasm] | several | - | - | -
r_3294_3_complex_formation | YMR313C_folding [lipid particle] -> r_3294_3_complex [cytoplasm] | several | - | - | -
r_3295_1_complex_formation | YBR204C_folding [lipid particle] -> r_3295_1_complex [cytoplasm] | several | - | - | -
r_3295_3_complex_formation | YMR313C_folding [lipid particle] -> r_3295_3_complex [cytoplasm] | several | - | - | -
r_3296_complex_formation | YMR313C_folding [lipid particle] -> r_3296_complex [cytoplasm] | several | - | - | -
r_3297_2_complex_formation | YMR313C_folding [lipid particle] -> r_3297_2_complex [cytoplasm] | several | - | - | -
r_3298_complex_formation | YMR313C_folding [lipid particle] -> r_3298_complex [cytoplasm] | several | - | - | -
r_3299_complex_formation | YMR313C_folding [lipid particle] -> r_3299_complex [cytoplasm] | several | - | - | -
r_3300_complex_formation | YMR313C_folding [lipid particle] -> r_3300_complex [cytoplasm] | several | - | - | -
r_3301_complex_formation | YMR313C_folding [lipid particle] -> r_3301_complex [cytoplasm] | several | - | - | -
r_3302_complex_formation | YMR313C_folding [lipid particle] -> r_3302_complex [cytoplasm] | several | - | - | -
r_3303_complex_formation | YMR313C_folding [lipid particle] -> r_3303_complex [cytoplasm] | several | - | - | -
r_3304_complex_formation | YDR058C_folding [mitochondrion] -> r_3304_complex [cytoplasm] | several | - | - | -
r_3305_complex_formation | YDR058C_folding [mitochondrion] -> r_3305_complex [cytoplasm] | several | - | - | -
r_3306_complex_formation | YDR058C_folding [mitochondrion] -> r_3306_complex [cytoplasm] | several | - | - | -
r_3307_complex_formation | YDR058C_folding [mitochondrion] -> r_3307_complex [cytoplasm] | several | - | - | -
r_3308_complex_formation | YKL094W_folding [endoplasmic reticulum] -> r_3308_complex [cytoplasm] | several | - | - | -
r_3309_complex_formation | YKL094W_folding [endoplasmic reticulum] -> r_3309_complex [cytoplasm] | several | - | - | -
r_3310_complex_formation | YKL094W_folding [endoplasmic reticulum] -> r_3310_complex [cytoplasm] | several | - | - | -
r_3311_complex_formation | YKL094W_folding [endoplasmic reticulum] -> r_3311_complex [cytoplasm] | several | - | - | -
r_3312_complex_formation | YMR313C_folding [lipid particle] -> r_3312_complex [cytoplasm] | several | - | - | -
r_3313_complex_formation | YMR313C_folding [lipid particle] -> r_3313_complex [cytoplasm] | several | - | - | -
r_3314_complex_formation | YMR313C_folding [lipid particle] -> r_3314_complex [cytoplasm] | several | - | - | -
r_3315_complex_formation | YMR313C_folding [lipid particle] -> r_3315_complex [cytoplasm] | several | - | - | -
r_3680_fwd_complex_formation | YHR002W_folding [mitochondrion] -> r_3680_fwd_complex [cytoplasm] | several | - | - | -
r_3680_rvs_complex_formation | YHR002W_folding [mitochondrion] -> r_3680_rvs_complex [cytoplasm] | several | - | - | -
r_3821_fwd_complex_formation | YAL026C_folding [Golgi] -> r_3821_fwd_complex [cytoplasm] | several | - | - | -
r_3821_rvs_complex_formation | YAL026C_folding [Golgi] -> r_3821_rvs_complex [cytoplasm] | several | - | - | -
r_3822_fwd_complex_formation | YAL026C_folding [Golgi] -> r_3822_fwd_complex [cytoplasm] | several | - | - | -
r_3822_rvs_complex_formation | YAL026C_folding [Golgi] -> r_3822_rvs_complex [cytoplasm] | several | - | - | -
r_3823_fwd_complex_formation | YAL026C_folding [Golgi] -> r_3823_fwd_complex [cytoplasm] | several | - | - | -
r_3823_rvs_complex_formation | YAL026C_folding [Golgi] -> r_3823_rvs_complex [cytoplasm] | several | - | - | -
r_3824_fwd_complex_formation | YAL026C_folding [Golgi] -> r_3824_fwd_complex [cytoplasm] | several | - | - | -
r_3824_rvs_complex_formation | YAL026C_folding [Golgi] -> r_3824_rvs_complex [cytoplasm] | several | - | - | -
r_3825_fwd_complex_formation | YAL026C_folding [Golgi] -> r_3825_fwd_complex [cytoplasm] | several | - | - | -
r_3825_rvs_complex_formation | YAL026C_folding [Golgi] -> r_3825_rvs_complex [cytoplasm] | several | - | - | -
r_3826_fwd_complex_formation | YAL026C_folding [Golgi] -> r_3826_fwd_complex [cytoplasm] | several | - | - | -
r_3826_rvs_complex_formation | YAL026C_folding [Golgi] -> r_3826_rvs_complex [cytoplasm] | several | - | - | -
r_3827_fwd_complex_formation | YAL026C_folding [Golgi] -> r_3827_fwd_complex [cytoplasm] | several | - | - | -
r_3827_rvs_complex_formation | YAL026C_folding [Golgi] -> r_3827_rvs_complex [cytoplasm] | several | - | - | -
r_3828_fwd_complex_formation | YAL026C_folding [Golgi] -> r_3828_fwd_complex [cytoplasm] | several | - | - | -
r_3828_rvs_complex_formation | YAL026C_folding [Golgi] -> r_3828_rvs_complex [cytoplasm] | several | - | - | -
r_3885_fwd_complex_formation | YAL026C_folding [Golgi] -> r_3885_fwd_complex [cytoplasm] | several | - | - | -
r_3885_rvs_complex_formation | YAL026C_folding [Golgi] -> r_3885_rvs_complex [cytoplasm] | several | - | - | -
r_3886_fwd_complex_formation | YAL026C_folding [Golgi] -> r_3886_fwd_complex [cytoplasm] | several | - | - | -
r_3886_rvs_complex_formation | YAL026C_folding [Golgi] -> r_3886_rvs_complex [cytoplasm] | several | - | - | -
r_3887_fwd_complex_formation | YAL026C_folding [Golgi] -> r_3887_fwd_complex [cytoplasm] | several | - | - | -
r_3887_rvs_complex_formation | YAL026C_folding [Golgi] -> r_3887_rvs_complex [cytoplasm] | several | - | - | -
r_3888_fwd_complex_formation | YAL026C_folding [Golgi] -> r_3888_fwd_complex [cytoplasm] | several | - | - | -
r_3888_rvs_complex_formation | YAL026C_folding [Golgi] -> r_3888_rvs_complex [cytoplasm] | several | - | - | -
r_3889_fwd_complex_formation | YAL026C_folding [Golgi] -> r_3889_fwd_complex [cytoplasm] | several | - | - | -
r_3889_rvs_complex_formation | YAL026C_folding [Golgi] -> r_3889_rvs_complex [cytoplasm] | several | - | - | -
r_3890_fwd_complex_formation | YAL026C_folding [Golgi] -> r_3890_fwd_complex [cytoplasm] | several | - | - | -
r_3890_rvs_complex_formation | YAL026C_folding [Golgi] -> r_3890_rvs_complex [cytoplasm] | several | - | - | -
r_3891_fwd_complex_formation | YAL026C_folding [Golgi] -> r_3891_fwd_complex [cytoplasm] | several | - | - | -
r_3891_rvs_complex_formation | YAL026C_folding [Golgi] -> r_3891_rvs_complex [cytoplasm] | several | - | - | -
r_3892_fwd_complex_formation | YAL026C_folding [Golgi] -> r_3892_fwd_complex [cytoplasm] | several | - | - | -
r_3892_rvs_complex_formation | YAL026C_folding [Golgi] -> r_3892_rvs_complex [cytoplasm] | several | - | - | -
r_3959_fwd_complex_formation | YBR192W_folding [mitochondrion] -> r_3959_fwd_complex [cytoplasm] | several | - | - | -
r_3959_rvs_complex_formation | YBR192W_folding [mitochondrion] -> r_3959_rvs_complex [cytoplasm] | several | - | - | -
r_3960_fwd_complex_formation | YBR192W_folding [mitochondrion] -> r_3960_fwd_complex [cytoplasm] | several | - | - | -
r_3960_rvs_complex_formation | YBR192W_folding [mitochondrion] -> r_3960_rvs_complex [cytoplasm] | several | - | - | -
r_3961_1_fwd_complex_formation | YER053C_folding [mitochondrion] -> r_3961_1_fwd_complex [cytoplasm] | several | - | - | -
r_3961_1_rvs_complex_formation | YER053C_folding [mitochondrion] -> r_3961_1_rvs_complex [cytoplasm] | several | - | - | -
r_3961_2_fwd_complex_formation | YJR077C_folding [mitochondrion] -> r_3961_2_fwd_complex [cytoplasm] | several | - | - | -
r_3961_2_rvs_complex_formation | YJR077C_folding [mitochondrion] -> r_3961_2_rvs_complex [cytoplasm] | several | - | - | -
r_3961_3_fwd_complex_formation | YLR348C_folding [mitochondrion] -> r_3961_3_fwd_complex [cytoplasm] | several | - | - | -
r_3961_3_rvs_complex_formation | YLR348C_folding [mitochondrion] -> r_3961_3_rvs_complex [cytoplasm] | several | - | - | -
r_4152_1_fwd_complex_formation | YAL039C_folding [mitochondrion] -> r_4152_1_fwd_complex [cytoplasm] | several | - | - | -
r_4152_1_rvs_complex_formation | YAL039C_folding [mitochondrion] -> r_4152_1_rvs_complex [cytoplasm] | several | - | - | -
r_4152_2_fwd_complex_formation | YKL087C_folding [mitochondrion] -> r_4152_2_fwd_complex [cytoplasm] | several | - | - | -
r_4152_2_rvs_complex_formation | YKL087C_folding [mitochondrion] -> r_4152_2_rvs_complex [cytoplasm] | several | - | - | -
r_4155_complex_formation | YBL080C_folding [mitochondrion] -> r_4155_complex [cytoplasm] | several | - | - | -
r_4158_fwd_complex_formation | 2 YBR046C_folding [nucleus] -> r_4158_fwd_complex [cytoplasm] | several | - | - | -
r_4158_rvs_complex_formation | 2 YBR046C_folding [nucleus] -> r_4158_rvs_complex [cytoplasm] | several | - | - | -
r_4160_fwd_complex_formation | YBR111C_folding [nucleus] -> r_4160_fwd_complex [cytoplasm] | several | - | - | -
r_4160_rvs_complex_formation | YBR111C_folding [nucleus] -> r_4160_rvs_complex [cytoplasm] | several | - | - | -
r_4161_1_fwd_complex_formation | YBR147W_folding [mitochondrion] -> r_4161_1_fwd_complex [cytoplasm] | several | - | - | -
r_4161_1_rvs_complex_formation | YBR147W_folding [mitochondrion] -> r_4161_1_rvs_complex [cytoplasm] | several | - | - | -
r_4162_1_fwd_complex_formation | YBR147W_folding [mitochondrion] -> r_4162_1_fwd_complex [cytoplasm] | several | - | - | -
r_4162_1_rvs_complex_formation | YBR147W_folding [mitochondrion] -> r_4162_1_rvs_complex [cytoplasm] | several | - | - | -
r_4163_1_fwd_complex_formation | YBR147W_folding [mitochondrion] -> r_4163_1_fwd_complex [cytoplasm] | several | - | - | -
r_4163_1_rvs_complex_formation | YBR147W_folding [mitochondrion] -> r_4163_1_rvs_complex [cytoplasm] | several | - | - | -
r_4165_fwd_complex_formation | YBR229C_folding [endoplasmic reticulum] -> r_4165_fwd_complex [cytoplasm] | several | - | - | -
r_4165_rvs_complex_formation | YBR229C_folding [endoplasmic reticulum] -> r_4165_rvs_complex [cytoplasm] | several | - | - | -
r_4166_fwd_complex_formation | YBR229C_folding [endoplasmic reticulum] -> r_4166_fwd_complex [cytoplasm] | several | - | - | -
r_4166_rvs_complex_formation | YBR229C_folding [endoplasmic reticulum] -> r_4166_rvs_complex [cytoplasm] | several | - | - | -
r_4168_2_fwd_complex_formation | YGL104C_folding [mitochondrion] -> r_4168_2_fwd_complex [cytoplasm] | several | - | - | -
r_4168_2_rvs_complex_formation | YGL104C_folding [mitochondrion] -> r_4168_2_rvs_complex [cytoplasm] | several | - | - | -
r_4169_2_fwd_complex_formation | YGL104C_folding [mitochondrion] -> r_4169_2_fwd_complex [cytoplasm] | several | - | - | -
r_4169_2_rvs_complex_formation | YGL104C_folding [mitochondrion] -> r_4169_2_rvs_complex [cytoplasm] | several | - | - | -
r_4173_fwd_complex_formation | YCL017C_folding [mitochondrion] -> r_4173_fwd_complex [cytoplasm] | several | - | - | -
r_4173_rvs_complex_formation | YCL017C_folding [mitochondrion] -> r_4173_rvs_complex [cytoplasm] | several | - | - | -
r_4186_fwd_complex_formation | YER042W_folding [nucleus] -> r_4186_fwd_complex [cytoplasm] | several | - | - | -
r_4186_rvs_complex_formation | YER042W_folding [nucleus] -> r_4186_rvs_complex [cytoplasm] | several | - | - | -
r_4187_complex_formation | YER087W_folding [mitochondrion] -> r_4187_complex [cytoplasm] | several | - | - | -
r_4188_complex_formation | YER163C_folding [nucleus] -> r_4188_complex [cytoplasm] | several | - | - | -
r_4189_fwd_complex_formation | YHL018W_folding [mitochondrion] -> r_4189_fwd_complex [cytoplasm] | several | - | - | -
r_4189_rvs_complex_formation | YHL018W_folding [mitochondrion] -> r_4189_rvs_complex [cytoplasm] | several | - | - | -
r_4190_fwd_complex_formation | 4 YHR008C_folding [mitochondrion] -> r_4190_fwd_complex [cytoplasm] | several | - | - | -
r_4190_rvs_complex_formation | 4 YHR008C_folding [mitochondrion] -> r_4190_rvs_complex [cytoplasm] | several | - | - | -
r_4191_1_fwd_complex_formation | YHR043C_folding [nucleus] -> r_4191_1_fwd_complex [cytoplasm] | several | - | - | -
r_4191_1_rvs_complex_formation | YHR043C_folding [nucleus] -> r_4191_1_rvs_complex [cytoplasm] | several | - | - | -
r_4193_1_fwd_complex_formation | YHR119W_folding [nucleus] -> r_4193_1_fwd_complex [cytoplasm] | several | - | - | -
r_4193_1_rvs_complex_formation | YHR119W_folding [nucleus] -> r_4193_1_rvs_complex [cytoplasm] | several | - | - | -
r_4193_2_fwd_complex_formation | YDR440W_folding [nucleus] -> r_4193_2_fwd_complex [cytoplasm] | several | - | - | -
r_4193_2_rvs_complex_formation | YDR440W_folding [nucleus] -> r_4193_2_rvs_complex [cytoplasm] | several | - | - | -
r_4193_3_fwd_complex_formation | YJL168C_folding [nucleus] -> r_4193_3_fwd_complex [cytoplasm] | several | - | - | -
r_4193_3_rvs_complex_formation | YJL168C_folding [nucleus] -> r_4193_3_rvs_complex [cytoplasm] | several | - | - | -
r_4195_1_fwd_complex_formation | YMR243C_folding [mitochondrion] -> r_4195_1_fwd_complex [cytoplasm] | several | - | - | -
r_4195_1_rvs_complex_formation | YMR243C_folding [mitochondrion] -> r_4195_1_rvs_complex [cytoplasm] | several | - | - | -
r_4195_2_fwd_complex_formation | YOR316C_folding [mitochondrion] -> r_4195_2_fwd_complex [cytoplasm] | several | - | - | -
r_4195_2_rvs_complex_formation | YOR316C_folding [mitochondrion] -> r_4195_2_rvs_complex [cytoplasm] | several | - | - | -
r_4197_2_fwd_complex_formation | YKL150W_folding [mitochondrion] -> r_4197_2_fwd_complex [cytoplasm] | several | - | - | -
r_4197_2_rvs_complex_formation | YKL150W_folding [mitochondrion] -> r_4197_2_rvs_complex [cytoplasm] | several | - | - | -
r_4201_fwd_complex_formation | 2 YLL060C_folding [mitochondrion] -> r_4201_fwd_complex [cytoplasm] | several | - | - | -
r_4201_rvs_complex_formation | 2 YLL060C_folding [mitochondrion] -> r_4201_rvs_complex [cytoplasm] | several | - | - | -
r_4207_fwd_complex_formation | YGR154C_folding [peroxisome] -> r_4207_fwd_complex [cytoplasm] | several | - | - | -
r_4207_rvs_complex_formation | YGR154C_folding [peroxisome] -> r_4207_rvs_complex [cytoplasm] | several | - | - | -
r_4209_fwd_complex_formation | YGR154C_folding [peroxisome] -> r_4209_fwd_complex [cytoplasm] | several | - | - | -
r_4209_rvs_complex_formation | YGR154C_folding [peroxisome] -> r_4209_rvs_complex [cytoplasm] | several | - | - | -
r_4217_fwd_complex_formation | 3 YDL120W_folding [mitochondrion] -> r_4217_fwd_complex [cytoplasm] | several | - | - | -
r_4217_rvs_complex_formation | 3 YDL120W_folding [mitochondrion] -> r_4217_rvs_complex [cytoplasm] | several | - | - | -
r_4220_fwd_complex_formation | YDL236W_folding [nucleus] -> r_4220_fwd_complex [cytoplasm] | several | - | - | -
r_4220_rvs_complex_formation | YDL236W_folding [nucleus] -> r_4220_rvs_complex [cytoplasm] | several | - | - | -
r_4222_complex_formation | 2 YDR009W_folding [nucleus] -> r_4222_complex [cytoplasm] | several | - | - | -
r_4223_fwd_complex_formation | YDR036C_folding [mitochondrion] -> r_4223_fwd_complex [cytoplasm] | several | - | - | -
r_4223_rvs_complex_formation | YDR036C_folding [mitochondrion] -> r_4223_rvs_complex [cytoplasm] | several | - | - | -
r_4240_fwd_complex_formation | YGL022W_folding [endoplasmic reticulum] -> r_4240_fwd_complex [cytoplasm] | several | - | - | -
r_4240_rvs_complex_formation | YGL022W_folding [endoplasmic reticulum] -> r_4240_rvs_complex [cytoplasm] | several | - | - | -
r_4249_fwd_complex_formation | YGR012W_folding [mitochondrion] -> r_4249_fwd_complex [cytoplasm] | several | - | - | -
r_4249_rvs_complex_formation | YGR012W_folding [mitochondrion] -> r_4249_rvs_complex [cytoplasm] | several | - | - | -
r_4251_fwd_complex_formation | YGR046W_folding [mitochondrion] -> r_4251_fwd_complex [cytoplasm] | several | - | - | -
r_4251_rvs_complex_formation | YGR046W_folding [mitochondrion] -> r_4251_rvs_complex [cytoplasm] | several | - | - | -
r_4252_fwd_complex_formation | 8 YGR144W_folding [nucleus] -> r_4252_fwd_complex [cytoplasm] | several | - | - | -
r_4252_rvs_complex_formation | 8 YGR144W_folding [nucleus] -> r_4252_rvs_complex [cytoplasm] | several | - | - | -
r_4256_complex_formation | YJL046W_folding [mitochondrion] -> r_4256_complex [cytoplasm] | several | - | - | -
r_4258_complex_formation | YJL046W_folding [mitochondrion] -> r_4258_complex [cytoplasm] | several | - | - | -
r_4262_fwd_complex_formation | YJL200C_folding [mitochondrion] -> r_4262_fwd_complex [cytoplasm] | several | - | - | -
r_4262_rvs_complex_formation | YJL200C_folding [mitochondrion] -> r_4262_rvs_complex [cytoplasm] | several | - | - | -
r_4264_fwd_complex_formation | YJR051W_folding [mitochondrion] -> r_4264_fwd_complex [cytoplasm] | several | - | - | -
r_4264_rvs_complex_formation | YJR051W_folding [mitochondrion] -> r_4264_rvs_complex [cytoplasm] | several | - | - | -
r_4274_2_fwd_complex_formation | YML082W_folding [nucleus] -> r_4274_2_fwd_complex [cytoplasm] | several | - | - | -
r_4274_2_rvs_complex_formation | YML082W_folding [nucleus] -> r_4274_2_rvs_complex [cytoplasm] | several | - | - | -
r_4279_fwd_complex_formation | YLR151C_folding [peroxisome] -> r_4279_fwd_complex [cytoplasm] | several | - | - | -
r_4279_rvs_complex_formation | YLR151C_folding [peroxisome] -> r_4279_rvs_complex [cytoplasm] | several | - | - | -
r_4280_fwd_complex_formation | YLR239C_folding [mitochondrion] -> r_4280_fwd_complex [cytoplasm] | several | - | - | -
r_4280_rvs_complex_formation | YLR239C_folding [mitochondrion] -> r_4280_rvs_complex [cytoplasm] | several | - | - | -
r_4281_fwd_complex_formation | YLR239C_folding [mitochondrion] -> r_4281_fwd_complex [cytoplasm] | several | - | - | -
r_4281_rvs_complex_formation | YLR239C_folding [mitochondrion] -> r_4281_rvs_complex [cytoplasm] | several | - | - | -
r_4288_fwd_complex_formation | YMR099C_folding [nucleus] -> r_4288_fwd_complex [cytoplasm] | several | - | - | -
r_4288_rvs_complex_formation | YMR099C_folding [nucleus] -> r_4288_rvs_complex [cytoplasm] | several | - | - | -
r_4291_fwd_complex_formation | YMR110C_folding [mitochondrion] -> r_4291_fwd_complex [cytoplasm] | several | - | - | -
r_4291_rvs_complex_formation | YMR110C_folding [mitochondrion] -> r_4291_rvs_complex [cytoplasm] | several | - | - | -
r_4292_fwd_complex_formation | YMR110C_folding [mitochondrion] -> r_4292_fwd_complex [cytoplasm] | several | - | - | -
r_4292_rvs_complex_formation | YMR110C_folding [mitochondrion] -> r_4292_rvs_complex [cytoplasm] | several | - | - | -
r_4293_complex_formation | YMR110C_folding [mitochondrion] -> r_4293_complex [cytoplasm] | several | - | - | -
r_4294_complex_formation | YMR110C_folding [mitochondrion] -> r_4294_complex [cytoplasm] | several | - | - | -
r_4295_fwd_complex_formation | YMR110C_folding [mitochondrion] -> r_4295_fwd_complex [cytoplasm] | several | - | - | -
r_4295_rvs_complex_formation | YMR110C_folding [mitochondrion] -> r_4295_rvs_complex [cytoplasm] | several | - | - | -
r_4296_fwd_complex_formation | YMR110C_folding [mitochondrion] -> r_4296_fwd_complex [cytoplasm] | several | - | - | -
r_4296_rvs_complex_formation | YMR110C_folding [mitochondrion] -> r_4296_rvs_complex [cytoplasm] | several | - | - | -
r_4297_fwd_complex_formation | YMR110C_folding [mitochondrion] -> r_4297_fwd_complex [cytoplasm] | several | - | - | -
r_4297_rvs_complex_formation | YMR110C_folding [mitochondrion] -> r_4297_rvs_complex [cytoplasm] | several | - | - | -
r_4298_fwd_complex_formation | YMR110C_folding [mitochondrion] -> r_4298_fwd_complex [cytoplasm] | several | - | - | -
r_4298_rvs_complex_formation | YMR110C_folding [mitochondrion] -> r_4298_rvs_complex [cytoplasm] | several | - | - | -
r_4299_fwd_complex_formation | YMR110C_folding [mitochondrion] -> r_4299_fwd_complex [cytoplasm] | several | - | - | -
r_4299_rvs_complex_formation | YMR110C_folding [mitochondrion] -> r_4299_rvs_complex [cytoplasm] | several | - | - | -
r_4300_fwd_complex_formation | YMR110C_folding [mitochondrion] -> r_4300_fwd_complex [cytoplasm] | several | - | - | -
r_4300_rvs_complex_formation | YMR110C_folding [mitochondrion] -> r_4300_rvs_complex [cytoplasm] | several | - | - | -
r_4301_fwd_complex_formation | YMR110C_folding [mitochondrion] -> r_4301_fwd_complex [cytoplasm] | several | - | - | -
r_4301_rvs_complex_formation | YMR110C_folding [mitochondrion] -> r_4301_rvs_complex [cytoplasm] | several | - | - | -
r_4302_fwd_complex_formation | YMR110C_folding [mitochondrion] -> r_4302_fwd_complex [cytoplasm] | several | - | - | -
r_4302_rvs_complex_formation | YMR110C_folding [mitochondrion] -> r_4302_rvs_complex [cytoplasm] | several | - | - | -
r_4303_fwd_complex_formation | YMR110C_folding [mitochondrion] -> r_4303_fwd_complex [cytoplasm] | several | - | - | -
r_4303_rvs_complex_formation | YMR110C_folding [mitochondrion] -> r_4303_rvs_complex [cytoplasm] | several | - | - | -
r_4304_fwd_complex_formation | YMR110C_folding [mitochondrion] -> r_4304_fwd_complex [cytoplasm] | several | - | - | -
r_4304_rvs_complex_formation | YMR110C_folding [mitochondrion] -> r_4304_rvs_complex [cytoplasm] | several | - | - | -
r_4305_fwd_complex_formation | YMR110C_folding [mitochondrion] -> r_4305_fwd_complex [cytoplasm] | several | - | - | -
r_4305_rvs_complex_formation | YMR110C_folding [mitochondrion] -> r_4305_rvs_complex [cytoplasm] | several | - | - | -
r_4306_fwd_complex_formation | YMR110C_folding [mitochondrion] -> r_4306_fwd_complex [cytoplasm] | several | - | - | -
r_4306_rvs_complex_formation | YMR110C_folding [mitochondrion] -> r_4306_rvs_complex [cytoplasm] | several | - | - | -
r_4307_fwd_complex_formation | YMR110C_folding [mitochondrion] -> r_4307_fwd_complex [cytoplasm] | several | - | - | -
r_4307_rvs_complex_formation | YMR110C_folding [mitochondrion] -> r_4307_rvs_complex [cytoplasm] | several | - | - | -
r_4323_fwd_complex_formation | YOR196C_folding [mitochondrion] -> r_4323_fwd_complex [cytoplasm] | several | - | - | -
r_4323_rvs_complex_formation | YOR196C_folding [mitochondrion] -> r_4323_rvs_complex [cytoplasm] | several | - | - | -
r_4324_fwd_complex_formation | YOR196C_folding [mitochondrion] -> r_4324_fwd_complex [cytoplasm] | several | - | - | -
r_4324_rvs_complex_formation | YOR196C_folding [mitochondrion] -> r_4324_rvs_complex [cytoplasm] | several | - | - | -
r_4325_1_complex_formation | 24 YOR226C_folding [mitochondrion] -> r_4325_1_complex [cytoplasm] | several | - | - | -
r_4325_2_complex_formation | 24 YPL135W_folding [mitochondrion] -> r_4325_2_complex [cytoplasm] | several | - | - | -
r_4326_2_fwd_complex_formation | YOR285W_folding [mitochondrion] -> r_4326_2_fwd_complex [cytoplasm] | several | - | - | -
r_4326_2_rvs_complex_formation | YOR285W_folding [mitochondrion] -> r_4326_2_rvs_complex [cytoplasm] | several | - | - | -
r_4326_3_fwd_complex_formation | YOR286W_folding [mitochondrion] -> r_4326_3_fwd_complex [cytoplasm] | several | - | - | -
r_4326_3_rvs_complex_formation | YOR286W_folding [mitochondrion] -> r_4326_3_rvs_complex [cytoplasm] | several | - | - | -
r_4327_1_fwd_complex_formation | YOR334W_folding [mitochondrion] -> r_4327_1_fwd_complex [cytoplasm] | several | - | - | -
r_4327_1_rvs_complex_formation | YOR334W_folding [mitochondrion] -> r_4327_1_rvs_complex [cytoplasm] | several | - | - | -
r_4334_complex_formation | YDR270W_folding [Golgi] -> r_4334_complex [cytoplasm] | several | - | - | -
r_4337_fwd_complex_formation | 2 YMR301C_folding [mitochondrion] -> r_4337_fwd_complex [cytoplasm] | several | - | - | -
r_4337_rvs_complex_formation | 2 YMR301C_folding [mitochondrion] -> r_4337_rvs_complex [cytoplasm] | several | - | - | -
r_4339_fwd_complex_formation | YEL004W_folding [endoplasmic reticulum] -> r_4339_fwd_complex [cytoplasm] | several | - | - | -
r_4339_rvs_complex_formation | YEL004W_folding [endoplasmic reticulum] -> r_4339_rvs_complex [cytoplasm] | several | - | - | -
r_4484_3_fwd_complex_formation | YML082W_folding [nucleus] -> r_4484_3_fwd_complex [cytoplasm] | several | - | - | -
r_4484_3_rvs_complex_formation | YML082W_folding [nucleus] -> r_4484_3_rvs_complex [cytoplasm] | several | - | - | -
r_4669_1_complex_formation | YMR101C_folding [lipid particle] -> r_4669_1_complex [cytoplasm] | several | - | - | -
r_4698_complex_formation | 2 YCL043C_folding [endoplasmic reticulum] -> r_4698_complex [cytoplasm] | several | - | - | -
r_4712_complex_formation | YMR313C_folding [lipid particle] -> r_4712_complex [cytoplasm] | several | - | - | -
Q0045_importing_m: Importing Q0045 into m | Q0045_peptide [cytoplasm] -> Q0045_peptide [mitochondrion] | several | - | - | -
Q0045_subunit_export_m: export Q0045 subunit from m | Q0045_subunit [mitochondrion] -> Q0045_subunit [cytoplasm] | several | - | - | -
Q0080_importing_m: Importing Q0080 into m | Q0080_peptide [cytoplasm] -> Q0080_peptide [mitochondrion] | several | - | - | -
Q0080_subunit_export_m: export Q0080 subunit from m | Q0080_subunit [mitochondrion] -> Q0080_subunit [cytoplasm] | several | - | - | -
Q0085_importing_m: Importing Q0085 into m | Q0085_peptide [cytoplasm] -> Q0085_peptide [mitochondrion] | several | - | - | -
Q0085_subunit_export_m: export Q0085 subunit from m | Q0085_subunit [mitochondrion] -> Q0085_subunit [cytoplasm] | several | - | - | -
Q0105_importing_m: Importing Q0105 into m | Q0105_peptide [cytoplasm] -> Q0105_peptide [mitochondrion] | several | - | - | -
Q0105_subunit_export_m: export Q0105 subunit from m | Q0105_subunit [mitochondrion] -> Q0105_subunit [cytoplasm] | several | - | - | -
Q0130_importing_m: Importing Q0130 into m | Q0130_peptide [cytoplasm] -> Q0130_peptide [mitochondrion] | several | - | - | -
Q0130_subunit_export_m: export Q0130 subunit from m | Q0130_subunit [mitochondrion] -> Q0130_subunit [cytoplasm] | several | - | - | -
Q0250_importing_m: Importing Q0250 into m | Q0250_peptide [cytoplasm] -> Q0250_peptide [mitochondrion] | several | - | - | -
Q0250_subunit_export_m: export Q0250 subunit from m | Q0250_subunit [mitochondrion] -> Q0250_subunit [cytoplasm] | several | - | - | -
Q0275_importing_m: Importing Q0275 into m | Q0275_peptide [cytoplasm] -> Q0275_peptide [mitochondrion] | several | - | - | -
Q0275_subunit_export_m: export Q0275 subunit from m | Q0275_subunit [mitochondrion] -> Q0275_subunit [cytoplasm] | several | - | - | -
YAL022C_Post_translation_PSTA_sec_BIP_NEFS_complex | 13 H2O [cytoplasm] + 13 ATP [cytoplasm] + YAL022C_translocate_3 [cytoplasm] -> 13 H+ [cytoplasm] + 13 phosphate [cytoplasm] + 13 ADP [cytoplasm] + YAL022C [endoplasmic reticulum] | several | - | - | -
YAL022C_ERADL_sec_Sbh1p_Sss1p_Ssh1p_Cdc48p_Ubx2p_Ufd1p_Npl4p_complex: YAL022C_Survaliancecplx formation of misfoled protein_Yos9p_Hrd1p_Hrd3p | 8 Ubiquitin_for_Transfer [cytoplasm] + YAL022C_misf_G5 [endoplasmic reticulum] -> 8 Ubiquitin [cytoplasm] + YAL022C_misf_G6 [cytoplasm] | several | - | - | -
YAL022C_COPII_ERGL_sec_Sec13p_Sec31p_Sec16p_Sed4p_Sec5p_Sec17p_complex: YAL022C_COPII_common_ERGLA_Sec12p_Sar1p_Sec23p_Sec24p_Erv29p COPII formation | YAL022C_COP_coated [endoplasmic reticulum] -> YAL022C_COP_coated [cytoplasm] | several | - | - | -
YAL022C_COPII_ERGL_sec_Ypt1p_Uso1p_bug1p_Bet3p_Bet5p_Trs20p_Trs23p_Trs31p_Trs33p_complex: YAL022C_COPII_common_ERGLA_Ypt1p_Uso1p_bug1p_Bet3p_Bet5p_Trs20p_Trs23p_Trs31p_Trs33p COPII fusion | H2O [cytoplasm] + GTP [cytoplasm] + YAL022C_COP_coated [cytoplasm] -> H+ [cytoplasm] + phosphate [cytoplasm] + GDP [cytoplasm] + YAL022C [Golgi] | several | - | - | -
YAL022C_CPYI_sec_Gga1p_Gga2p_Arf1p_Apl4p_Apl2p_Apm1p_Aps1p_Chc1p_Clc1p_Pep12p_Vps45p_Vps5p_Swa2p_complex: YAL022C mature CPYI Gga1p Gga2p Arf1p Apl4p Apl2p Apm1p Aps1p Chc1p Clc1p Pep12p Vps45p Vps5p Swa2p | 4 H2O [cytoplasm] + 4 GTP [cytoplasm] + YAL022C_mature [Golgi] -> 4 H+ [cytoplasm] + 4 phosphate [cytoplasm] + 4 GDP [cytoplasm] + YAL022C_mature_CPY_G1 [vacuole] | several | - | - | -
YAL022C_CPYII_sec_Vps4p_Vps27p_Apl6p_Aps3p_Apm3p_Apl5p_Vam3p_complex: YAL022C mature CPYII Vps4p Vps27p Apl6p Aps3p Apm3p Apl5p Vam3p | H2O [cytoplasm] + ATP [cytoplasm] + YAL022C_mature_CPY_G1 [vacuole] -> H+ [cytoplasm] + phosphate [cytoplasm] + ADP [cytoplasm] + YAL022C_folding [vacuole] | several | - | - | -
r_1109_complex_formation | YAL022C_folding [vacuole] -> r_1109_complex [cytoplasm] | several | - | - | -
r_1132_complex_formation | YAL022C_folding [vacuole] -> r_1132_complex [cytoplasm] | several | - | - | -
YAL023C_Post_translation_PSTA_sec_BIP_NEFS_complex | 19 H2O [cytoplasm] + 19 ATP [cytoplasm] + YAL023C_translocate_3 [cytoplasm] -> 19 H+ [cytoplasm] + 19 phosphate [cytoplasm] + 19 ADP [cytoplasm] + YAL023C [endoplasmic reticulum] | several | - | - | -
YAL023C_ERADM_sec_Sbh1p_Sss1p_Ssh1p_Cdc48p_Ubx2p_Ufd1p_Npl4p_complex: YAL023C M9 ERADM sec Sbh1p Sss1p Ssh1p Cdc48p Ubx2p Ufd1p Npl4p complex | 8 Ubiquitin_for_Transfer [cytoplasm] + YAL023C_M9_misf_G5 [endoplasmic reticulum] -> 8 Ubiquitin [cytoplasm] + YAL023C_M9_misf_G6 [cytoplasm] | several | - | - | -
YAL023C_ERAD7A_sec_Dsk2p_Rad23p_Png1p_Uba1p_complex: YAL023C M9 ERAD sec Dsk2p Rad23p Png1p Uba1p complex | YAL023C_M9_misf_G6 [cytoplasm] -> 6 N-acetyl-alpha-D-glucosamine 1-phosphate [cytoplasm] + 21 D-mannose [endoplasmic reticulum] + YAL023C_misfolding [cytoplasm] | several | - | - | -
YAL023C_COPII_ERGL_sec_Sec13p_Sec31p_Sec16p_Sed4p_Sec5p_Sec17p_complex: YAL023C_M8_COPII_common_ERGLA_Sec12p_Sar1p_Sec23p_Sec24p_Erv29p COPII formation | YAL023C_M8_COP_coated [endoplasmic reticulum] -> YAL023C_M8_COP_coated [cytoplasm] | several | - | - | -
YAL023C_COPII_ERGL_sec_Ypt1p_Uso1p_bug1p_Bet3p_Bet5p_Trs20p_Trs23p_Trs31p_Trs33p_complex: YAL023C_M8_COPII_common_ERGLA_Ypt1p_Uso1p_bug1p_Bet3p_Bet5p_Trs20p_Trs23p_Trs31p_Trs33p COPII fusion | H2O [cytoplasm] + GTP [cytoplasm] + YAL023C_M8_COP_coated [cytoplasm] -> H+ [cytoplasm] + phosphate [cytoplasm] + GDP [cytoplasm] + YAL023C_M8 [Golgi] | several | - | - | -
YAL023C_GLER_COPI_formation_sec_Arf1p_Gea1p_Gea2p_Rer1p_Erd2p_Cop1p_Sec26p_Sec27p_Sec21p_Ret2p_Sec28p_Ret3p_complex: YAL023C M8 GNG G4 mature GLER COPI formation Arf1p Gea1p Gea2p Rer1p Erd2p Cop1p Sec26p Sec27p Sec21p Ret2p Sec28p Ret3p | 2 H2O [cytoplasm] + 2 GTP [cytoplasm] + YAL023C_M8_GNG_G4_mature [Golgi] -> 2 H+ [cytoplasm] + 2 phosphate [cytoplasm] + 2 GDP [cytoplasm] + YAL023C_M8_GNG_G4_mature_COPI_G1 [cytoplasm] | several | - | - | -
YAL023C_GLER_COPI_uncoating_and_fission_sec_Rer1p_Ret2p_Cop1p_Sec27p_Sec21p_Bet1p_complex: YAL023C M8 GNG G4 mature GLER COPI uncoating and fission Rer1p Ret2p Cop1p Sec27p Sec21p Bet1p | YAL023C_M8_GNG_G4_mature_COPI_G1 [cytoplasm] -> YAL023C_mature [endoplasmic reticulum] | several | - | - | -
YAL023C_GLER3_Final_demand: YAL023C_M8_GNG_G4_mature_GLER3_final demand | YAL023C_mature [endoplasmic reticulum] -> YAL023C_folding [endoplasmic reticulum membrane] | several | - | - | -
r_0362_1_complex_formation | YAL023C_folding [endoplasmic reticulum membrane] + YDL095W_folding [endoplasmic reticulum membrane] -> r_0362_1_complex [cytoplasm] | several | - | - | -
YAL026C_Post_translation_PSTA_sec_BIP_NEFS_complex | 34 H2O [cytoplasm] + 34 ATP [cytoplasm] + YAL026C_translocate_3 [cytoplasm] -> 34 H+ [cytoplasm] + 34 phosphate [cytoplasm] + 34 ADP [cytoplasm] + YAL026C [endoplasmic reticulum] | several | - | - | -
YAL026C_ERADL_sec_Sbh1p_Sss1p_Ssh1p_Cdc48p_Ubx2p_Ufd1p_Npl4p_complex: YAL026C_Survaliancecplx formation of misfoled protein_Yos9p_Hrd1p_Hrd3p | 8 Ubiquitin_for_Transfer [cytoplasm] + YAL026C_misf_G5 [endoplasmic reticulum] -> 8 Ubiquitin [cytoplasm] + YAL026C_misf_G6 [cytoplasm] | several | - | - | -
YAL026C_COPII_ERGL_sec_Sec13p_Sec31p_Sec16p_Sed4p_Sec5p_Sec17p_complex: YAL026C_COPII_common_ERGLA_Sec12p_Sar1p_Sec23p_Sec24p_Erv29p COPII formation | YAL026C_COP_coated [endoplasmic reticulum] -> YAL026C_COP_coated [cytoplasm] | several | - | - | -
YAL026C_COPII_ERGL_sec_Ypt1p_Uso1p_bug1p_Bet3p_Bet5p_Trs20p_Trs23p_Trs31p_Trs33p_complex: YAL026C_COPII_common_ERGLA_Ypt1p_Uso1p_bug1p_Bet3p_Bet5p_Trs20p_Trs23p_Trs31p_Trs33p COPII fusion | H2O [cytoplasm] + GTP [cytoplasm] + YAL026C_COP_coated [cytoplasm] -> H+ [cytoplasm] + phosphate [cytoplasm] + GDP [cytoplasm] + YAL026C [Golgi] | several | - | - | -
YAL039C_importing_m: Importing YAL039C into m | YAL039C_peptide [cytoplasm] -> YAL039C_peptide [mitochondrion] | several | - | - | -
YAL039C_subunit_export_m: export YAL039C subunit from m | YAL039C_subunit [mitochondrion] -> YAL039C_subunit [cytoplasm] | several | - | - | -
YAL044C_importing_m: Importing YAL044C into m | YAL044C_peptide [cytoplasm] -> YAL044C_peptide [mitochondrion] | several | - | - | -
YAL044C_subunit_export_m: export YAL044C subunit from m | YAL044C_subunit [mitochondrion] -> YAL044C_subunit [cytoplasm] | several | - | - | -
YAL053W_co_translation_TC_sec_SPC_complex: YAL053W Signal peptidase | H2O [cytoplasm] + YAL053W_translocate_3 [cytoplasm] -> YAL053W [endoplasmic reticulum] + YAL053W_sp [endoplasmic reticulum] | several | - | - | -
YAL053W_export_sp_to_c: YAL053W_export sp to cytosol | YAL053W_sp [endoplasmic reticulum] -> YAL053W_sp [cytoplasm] | several | - | - | -
YAL053W_ERADM_sec_Sbh1p_Sss1p_Ssh1p_Cdc48p_Ubx2p_Ufd1p_Npl4p_complex: YAL053W M9 ERADM sec Sbh1p Sss1p Ssh1p Cdc48p Ubx2p Ufd1p Npl4p complex | 8 Ubiquitin_for_Transfer [cytoplasm] + YAL053W_M9_misf_G5 [endoplasmic reticulum] -> 8 Ubiquitin [cytoplasm] + YAL053W_M9_misf_G6 [cytoplasm] | several | - | - | -
YAL053W_ERAD7A_sec_Dsk2p_Rad23p_Png1p_Uba1p_complex: YAL053W M9 ERAD sec Dsk2p Rad23p Png1p Uba1p complex | YAL053W_M9_misf_G6 [cytoplasm] -> 10 N-acetyl-alpha-D-glucosamine 1-phosphate [cytoplasm] + 35 D-mannose [endoplasmic reticulum] + YAL053W_misfolding [cytoplasm] | several | - | - | -
YAL053W_COPII_ERGL_sec_Sec13p_Sec31p_Sec16p_Sed4p_Sec5p_Sec17p_complex: YAL053W_M8_COPII_common_ERGLA_Sec12p_Sar1p_Sec23p_Sec24p_Erv29p COPII formation | YAL053W_M8_COP_coated [endoplasmic reticulum] -> YAL053W_M8_COP_coated [cytoplasm] | several | - | - | -
YAL053W_COPII_ERGL_sec_Ypt1p_Uso1p_bug1p_Bet3p_Bet5p_Trs20p_Trs23p_Trs31p_Trs33p_complex: YAL053W_M8_COPII_common_ERGLA_Ypt1p_Uso1p_bug1p_Bet3p_Bet5p_Trs20p_Trs23p_Trs31p_Trs33p COPII fusion | H2O [cytoplasm] + GTP [cytoplasm] + YAL053W_M8_COP_coated [cytoplasm] -> H+ [cytoplasm] + phosphate [cytoplasm] + GDP [cytoplasm] + YAL053W_M8 [Golgi] | several | - | - | -
YAL053W_GLER_COPI_formation_sec_Arf1p_Gea1p_Gea2p_Rer1p_Erd2p_Cop1p_Sec26p_Sec27p_Sec21p_Ret2p_Sec28p_Ret3p_complex: YAL053W M8 GNG G4 mature GLER COPI formation Arf1p Gea1p Gea2p Rer1p Erd2p Cop1p Sec26p Sec27p Sec21p Ret2p Sec28p Ret3p | 2 H2O [cytoplasm] + 2 GTP [cytoplasm] + YAL053W_M8_GNG_G4_mature [Golgi] -> 2 H+ [cytoplasm] + 2 phosphate [cytoplasm] + 2 GDP [cytoplasm] + YAL053W_M8_GNG_G4_mature_COPI_G1 [cytoplasm] | several | - | - | -
YAL053W_GLER_COPI_uncoating_and_fission_sec_Rer1p_Ret2p_Cop1p_Sec27p_Sec21p_Bet1p_complex: YAL053W M8 GNG G4 mature GLER COPI uncoating and fission Rer1p Ret2p Cop1p Sec27p Sec21p Bet1p | YAL053W_M8_GNG_G4_mature_COPI_G1 [cytoplasm] -> YAL053W_mature [endoplasmic reticulum] | several | - | - | -
YAL053W_GLER3_Final_demand: YAL053W_M8_GNG_G4_mature_GLER3_final demand | YAL053W_mature [endoplasmic reticulum] -> YAL053W_folding [endoplasmic reticulum membrane] | several | - | - | -
r_4695_2_complex_formation | YAL053W_folding [endoplasmic reticulum membrane] -> r_4695_2_complex [cytoplasm] | several | - | - | -